Selenocompound metabolism - Marinobacter sp. BSs20148
KEGG pathway mbs00450
Organism: Marinobacter sp. BSs20148 (Prokaryotes > Bacteria > other Gammaproteobacteria > Marinobacter)
Derived from the reference map by orthology, which does not show that the pathway is active here.
Class: Metabolism > Metabolism of other amino acids

Reactions
L-Selenocysteine => L-Alanine + Hydrogen selenide. L-Selenocysteine + Reduced acceptor <=> Hydrogen selenide + L-Alanine + Acceptor (R03599, EC 4.4.1.16). Catalysed by cysteine desulfurase / selenocysteine lyase: csd (MRBBS_3209).
Hydrogen selenide => Selenophosphoric acid. ATP + Hydrogen selenide + H2O <=> AMP + Selenophosphoric acid + Orthophosphate (R03595, EC 2.7.9.3). Catalysed by selenide, water dikinase: selD (MRBBS_2005).
Selenate => Adenylyl selenate. ATP + Selenate <=> Diphosphate + Adenylyl selenate (R04929, EC 2.7.7.4). Catalysed by sulfate adenylyltransferase subunit 1: cysN (MRBBS_2184), cysNC (MRBBS_1473); sulfate adenylyltransferase subunit 2: cysD1 (MRBBS_2183), cysD1 (MRBBS_1472).
L-Selenocystathionine => Selenohomocysteine. L-Selenocystathionine + H2O <=> Selenohomocysteine + Ammonia + Pyruvate (R04941, EC 4.4.1.13). Catalysed by cysteine-S-conjugate beta-lyase: patB (MRBBS_3709).
Selenohomocysteine => L-Selenomethionine. Selenohomocysteine + 5-Methyltetrahydropteroyltri-L-glutamate <=> L-Selenomethionine + Tetrahydropteroyltri-L-glutamate (R09365, EC 2.1.1.13, 2.1.1.14). Catalysed by 5-methyltetrahydrofolate--homocysteine methyltransferase: metH (MRBBS_2098); 5-methyltetrahydropteroyltriglutamate--homocysteine methyltransferase: metE (MRBBS_0674).
L-Selenomethionine => Selenomethionyl-tRNA(Met). ATP + L-Selenomethionine + tRNA(Met) <=> AMP + Diphosphate + Selenomethionyl-tRNA(Met) (R04773, EC 6.1.1.10). Catalysed by methionyl-tRNA synthetase: metG (MRBBS_1449).
Selenite => Hydrogen selenide. Hydrogen selenide + 3 NADP+ + 3 H2O <=> Selenite + 3 NADPH + 5 H+ (R03596, EC 1.8.1.9). Catalysed by thioredoxin reductase (NADPH): trxB (MRBBS_2363).
Methylselenic acid => Methaneselenol. 2 NADPH + 2 H+ + Methylselenic acid <=> 2 NADP+ + 2 H2O + Methaneselenol (R09372, EC 1.8.1.9). Catalysed by thioredoxin reductase (NADPH): trxB.
